One subsystem of AGORA2 Lactobacillus ruminis SPM0211, a genome-scale metabolic model of Lactobacillus ruminis SPM0211, version 2.01: 5 reactions and 8 genes.
Reactions are grouped by the subsystem they have in other AGORA2 strains.

- 4 Fe2+ + 4 H+ + O2 -> 4 Fe3+ + 2 H2O in the cytoplasm. Ferroxidase (EC 1.16.3.1), encoded by LRU_RS05615. MetaNetX MNXR2250.
- ATP + GTP -> AMP + Guanosine 3-diphosphate 5-triphosphate + H+ in the cytoplasm. GTP diphosphokinase (EC 2.7.6.5), encoded by LRU_RS02080 or LRU_RS00215 or WP_003697945.1 or WP_003694140.1. MetaNetX MNXR69192.
- ATP + Riboflavin -> ADP + FMN + H+ in the cytoplasm. Riboflavin Kinase (EC 2.7.1.26), encoded by 1040964.3.212_17_19.peg. KEGG R00549; MetaNetX MNXR103429.
- ATP + FMN + H+ -> FAD + Diphosphate in the cytoplasm. FMN Adenylyltransferase (EC 2.7.7.2), encoded by 1040964.3.212_17_19.peg. Rhea 17240; KEGG R00161; MetaNetX MNXR95501.
- FMN + H+ + NADH -> Reduced FMN + NAD+ in the cytoplasm. FMN reductase (EC 1.5.1.29), encoded by WP_003695920.1 or WP_003696203.1. MetaNetX MNXR69003.

Subsystem: Vitamin B2 metabolism